reconC (resendislab/Modeling_Heterogeneity_Cancer_Metabolism_MICOM): genome-scale metabolic model of Homo sapiens
File cobraC_Jan14_div75_NormalObj.xml in the GitHub repository resendislab/Modeling_Heterogeneity_Cancer_Metabolism_MICOM.

The model has 734 reactions, 625 metabolites and 436 genes. Metabolites by compartment: cytoplasm 259, mitochondrion 102, boundary 74, extracellular space 73, peroxisome 50, endoplasmic reticulum 43, nucleus 15, lysosome 5, Golgi apparatus 3, mitochondrial intermembrane space 1.

Subsystems (reactions, genes):
- Reactions with no subsystem: 122, 21
- Transport, extracellular: 80, 39
- Exchange/demand reaction: 75, 0
- Transport, mitochondrial: 72, 11
- Fatty acid oxidation: 36, 28
- Cholesterol metabolism: 35, 23
- Transport, endoplasmic reticular: 26, 0
- Transport, peroxisomal: 25, 0
- Nucleotide interconversion: 24, 24
- Fatty acid synthesis: 20, 8
- Bile acid synthesis: 15, 8
- Glycine, serine, alanine and threonine metabolism: 12, 7
- Glycerophospholipid metabolism: 12, 21
- Pentose phosphate pathway: 12, 8
- Glycolysis/gluconeogenesis: 9, 20
- Pyrimidine synthesis: 9, 4
- Transport, nuclear: 9, 0
- Purine synthesis: 8, 5
- Inositol phosphate metabolism: 8, 23
- Oxidative phosphorylation: 8, 98
- Sphingolipid metabolism: 6, 5
- Propanoate metabolism: 6, 3
- Valine, leucine, and isoleucine metabolism: 6, 10
- Squalene and cholesterol synthesis: 6, 7
- Tyrosine metabolism: 5, 4
- Pyrimidine catabolism: 5, 1
- Glyoxylate and dicarboxylate metabolism: 5, 15
- Folate metabolism: 5, 6
- Phosphatidylinositol phosphate metabolism: 5, 3
- Exchange and demand reactions: 4, 0
- Taurine and hypotaurine metabolism: 4, 4
- Pyruvate metabolism: 4, 1
- Alanine and aspartate metabolism: 4, 5
- Histidine metabolism: 4, 4
- Citric acid cycle: 3, 7
- R group synthesis: 3, 0
- Miscellaneous: 3, 3
- Methionine and cysteine metabolism: 3, 2
- Arginine and Proline Metabolism: 3, 1
- Glutamate metabolism: 3, 4
- NAD metabolism: 3, 3
- Transport, lysosomal: 3, 1
- Triacylglycerol synthesis: 2, 8
- ROS detoxification: 2, 1
- Glutathione metabolism: 2, 6
- Steroid metabolism: 2, 1
- Vitamin A metabolism: 2, 0
- C5-branched dibasic acid metabolism: 2, 0
- Vitamin D metabolism: 2, 0
- Lysine metabolism: 2, 1
- Transport, golgi apparatus: 2, 3
- Tryptophan metabolism: 1, 1
- beta-Alanine metabolism: 1, 5
- Urea cycle: 1, 1
- CoA synthesis: 1, 1
- Vitamin B2 metabolism: 1, 0
- Purine catabolism: 1, 0

Biomass reaction protein component of biomass: 0.71619 L-alanine + 0.508867 L-argininium(1+) + 0.395779 L-asparagine + 0.499448 L-aspartate(1-) + 0.0659646 L-cysteine + 0.461756 L-glutamine + 0.546558 L-glutamate(1-) + 0.7633 glycine + 0.179051 L-histidine + 0.405212 L-isoleucine + 0.77272 L-leucine + 0.838683 L-lysinium(1+) + 0.216742 L-methionine + 0.367521 L-phenylalanine + 0.584249 L-proline + 0.555992 L-serine + 0.442904 L-threonine + 0.018847 L-tryptophan + 0.226161 L-tyrosine + 0.499448 L-valine + 29.2504 ATP(4-) + 29.2504 water => protein component of biomass + 29.2504 ADP(3-) + 29.2504 hydrogenphosphate + 29.2504 proton

Biomass reaction lipid component of biomass: 0.21032 cholesterol + 0.120186 cardiolipin + 0.240361 1-phosphatidyl-1D-myo-inositol(1-) + 1.59237 phosphatidylcholine + 0.570866 phosphatidylethanolamine + 0.0300412 phosphatidylglycerol(1-) + 0.180268 sphingomyelin d18:1(1+) + 0.0600928 phosphatidyl-L-serine(1-) => lipid component of biomass